# Methane metabolism - Wolbachia endosymbiont of Ostrinia scapulalis
KEGG pathway wek00680
Organism: Wolbachia endosymbiont of Ostrinia scapulalis (Prokaryotes > Bacteria > Alphaproteobacteria > Wolbachia)
Derived from the reference map by orthology, which does not show that the pathway is active here.
Class: Metabolism > Energy metabolism

Methane is metabolized principally by methanotrophs and methanogens in the global carbon cycle. Methanotrophs consume methane as the only source of carbon, while methanogens produce methane as a metabolic byproduct. Methylotrophs, which are microorganisms that can obtain energy for growth by oxidizing one-carbon compounds, such as methanol and methane, are situated between methanotrophs and methanogens. Methanogens can obtain energy for growth by converting a limited number of substrates to methane under anaerobic conditions. Three types of methanogenic pathways are known: CO2 to methane, methanol to methane, and acetate to methane. Methanogens use 2-mercaptoethanesulfonate (CoM; coenzyme M) as the terminal methyl carrier in methanogenesis and have four enzymes for CoM biosynthesis. Coenzyme B-Coenzyme M heterodisulfide reductase (Hdr), requiring for the final reaction steps of methanogenic pathway, is divided into two types: cytoplasmic HdrABC in most methanogens and membrane-bound HdrED in Methanosarcina species. In methanotrophs and methyltrophs methane is oxidized to form formaldehyde, which is at the diverging point for further oxidation to CO2 for energy source and assimilation for biosynthesis. There are three pathways that convert formaldehyde to C2 or C3 compounds: serine pathway, ribulose monophosphate pathway, and xylulose monophosphate pathway. The first two pathways are found in prokaryotes and the third is found in yeast. As a special case of methylotrophs, various amines can be used as carbon sources in trimethylamine metabolism.

Reactions
- Glycine => L-Serine. 5,10-Methylenetetrahydrofolate + Glycine + H2O <=> Tetrahydrofolate + L-Serine (R00945, EC 2.1.2.1). Catalysed by glycine hydroxymethyltransferase: M1L26_000006.
- 2-Phospho-D-glycerate <=> Phosphoenolpyruvate. 2-Phospho-D-glycerate <=> Phosphoenolpyruvate + H2O (R00658, EC 4.2.1.11). Catalysed by enolase 1/2/3: eno (M1L26_000569).
- Oxaloacetate => (S)-Malate. (S)-Malate + NAD+ <=> Oxaloacetate + NADH + H+ (R00342, EC 1.1.1.37). Catalysed by malate dehydrogenase: mdh (M1L26_000183).
- (2R)-3-Sulfolactate => 3-Sulfopyruvate. (2R)-3-Sulfolactate + NAD+ <=> 3-Sulfopyruvate + NADH + H+ (R07136, EC 1.1.1.37). Catalysed by malate dehydrogenase: mdh.
- Glycerone phosphate <=> D-Fructose 1,6-bisphosphate. D-Fructose 1,6-bisphosphate <=> Glycerone phosphate + D-Glyceraldehyde 3-phosphate (R01068, EC 4.1.2.13). Catalysed by fructose-bisphosphate aldolase, class I: M1L26_000263.
- D-Fructose 1,6-bisphosphate => D-Fructose 6-phosphate. D-Fructose 1,6-bisphosphate + H2O <=> D-Fructose 6-phosphate + Orthophosphate (R00762, EC 3.1.3.11). Catalysed by fructose-1,6-bisphosphatase II: glpX (M1L26_000653).
- L-Serine => 5,10-Methylenetetrahydromethanopterin. L-Serine + 5,6,7,8-Tetrahydromethanopterin <=> 5,10-Methylenetetrahydromethanopterin + Glycine + H2O (R09099, EC 2.1.2.1). Catalysed by glycine hydroxymethyltransferase: M1L26_000006.
- 2-Phospho-D-glycerate <=> 3-Phospho-D-glycerate (R01518, EC 5.4.2.12). Catalysed by 2,3-bisphosphoglycerate-independent phosphoglycerate mutase: gpmI (M1L26_000970).
